Cardiolipin Biosynthesis CL(16:0/i-17:0/i-22:0/a-25:0) (SMP0283228)

Organism: Mus musculus
Category: Metabolite Pathway / Metabolic

Reactions among these elements:
1. Dihydroxyacetone phosphate + NADH => Glycerol 3-phosphate + NAD; catalyst: Glycerol-3-phosphate dehydrogenase [NAD(+)], cytoplasmic (Gpd1)

Proteins:
Glycerol-3-phosphate dehydrogenase [NAD(+)], cytoplasmic (Gpd1, P13707); Glycerol-3-phosphate dehydrogenase [NAD(+)], cytoplasmic (Gpd1, Q5DTS5); 1-Acyl-sn-glycerol-3-phosphate acyltransferase epsilon (Agpat5, Q9D1E8); 1-acyl-sn-glycerol-3-phosphate acyltransferase epsilon (Agpat5, Q8CGN6); Phosphatidate cytidylyltransferase 2 (Cds2, Q99L43); Phosphatidate cytidylyltransferase 2 (Cds2, Q6NSU1); CDP-diacylglycerol--glycerol-3-phosphate 3-phosphatidyltransferase, mitochondrial (Pgs1, Q8BHF7); CDP-diacylglycerol--glycerol-3-phosphate 3-phosphatidyltransferase, mitochondrial (Pgs1, Q8R4R7); Phosphatidylglycerophosphatase and protein-tyrosine phosphatase 1 (Ptpmt1, Q66GT5); Phosphatidylglycerophosphatase and protein-tyrosine phosphatase 1 (Ptpmt1, Q9D622); Glycerol-3-phosphate acyltransferase; Cardiolipin synthase

Genes in the diagram:
Gpam, Crls1

Metabolites:
CDP-DG(i-22:0/a-25:0); Coenzyme A; Cytidine monophosphate; Cytidine triphosphate; Dihydroxyacetone phosphate; Glycerol 3-phosphate; Hydrogen Ion; Isoheptadecanoyl-CoA; LysoPA(16:0/0:0); NAD; NADH; PA(16:0/i-17:0); PG(16:0/16:0); Phosphate; Pyrophosphate; Water

Description:
Cardiolipin (CL) is an important component of the inner mitochondrial membrane where it constitutes about 20% of the total lipid composition. It is essential for the optimal function of numerous enzymes that are involved in mitochondrial energy metabolism (Wikipedia). Cardiolipin biosynthesis occurs mainly in the mitochondria, but there also exists an alternative synthesis route for CDP-diacylglycerol that takes place in the endoplasmic reticulum. This second route may supplement this pathway. All membrane-localized enzymes are coloured dark green in the image. First, dihydroxyacetone phosphate (or glycerone phosphate) from glycolysis is used by the cytosolic enzyme glycerol-3-phosphate dehydrogenase [NAD(+)] to synthesize sn-glycerol 3-phosphate. Second, the mitochondrial outer membrane enzyme glycerol-3-phosphate acyltransferase esterifies an acyl-group to the sn-1 position of sn-glycerol 3-phosphate to form 1-acyl-sn-glycerol 3-phosphate (lysophosphatidic acid or LPA). Third, the enzyme 1-acyl-sn-glycerol-3-phosphate acyltransferase converts LPA into phosphatidic acid (PA or 1,2-diacyl-sn-glycerol 3-phosphate) by esterifying an acyl-group to the sn-2 position of the glycerol backbone. PA is then transferred to the inner mitochondrial membrane to continue cardiolipin synthesis. Fourth, magnesium-dependent phosphatidate cytidylyltransferase catalyzes the conversion of PA into CDP-diacylglycerol. Fifth, CDP-diacylglycerol--glycerol-3-phosphate 3-phosphatidyltransferase synthesizes phosphatidylglycerophosphate (PGP). Sixth, phosphatidylglycerophosphatase and protein-tyrosine phosphatase dephosphorylates PGP to form phosphatidylglycerol (PG). Last, cardiolipin synthase catalyzes the synthesis of cardiolipin by transferring a phosphatidyl group from a second CDP-diacylglycerol to PG. It requires a divalent metal cation cofactor.

References:
PMID 3027100, PMID 3755721, PMID 3015943, PMID 1721057, PMID 16682971, PMID 16141072